Glutathione metabolism - Klebsiella pneumoniae subsp. pneumoniae KPNIH24
KEGG pathway kph00480
Organism: Klebsiella pneumoniae subsp. pneumoniae KPNIH24 (Prokaryotes > Bacteria > Enterobacteria > Klebsiella)
The steps and any description are KEGG's general ones. This genome's genes are matched to them by orthology.
Class: Metabolism > Metabolism of other amino acids

## Glutathione biosynthesis, glutamate => glutathione (module M00118, complete in this genome)
(1) L-Glutamate => gamma-L-Glutamyl-L-cysteine. ATP + L-Glutamate + L-Cysteine <=> ADP + Orthophosphate + gamma-L-Glutamyl-L-cysteine (R00894, EC 6.3.2.2). Catalysed by glutamate---cysteine ligase: KPNIH24_08320; glutamate---cysteine ligase / carboxylate-amine ligase: KPNIH24_21795.
(2) gamma-L-Glutamyl-L-cysteine => Glutathione. ATP + gamma-L-Glutamyl-L-cysteine + Glycine <=> ADP + Orthophosphate + Glutathione (R00497, EC 6.3.2.3). Catalysed by glutathione synthase: KPNIH24_06635.

## Further reactions
- 5-Oxoproline => L-Glutamate. ATP + 5-Oxoproline + 2 H2O <=> ADP + Orthophosphate + L-Glutamate (R00251, EC 3.5.2.9). Catalysed by 5-oxoprolinase (ATP-hydrolysing) subunit A: KPNIH24_21000; 5-oxoprolinase (ATP-hydrolysing) subunit B: KPNIH24_21010; 5-oxoprolinase (ATP-hydrolysing) subunit C: KPNIH24_21005.
- NADPH + Glutathione disulfide => NADP+ + Glutathione. 2 Glutathione + NADP+ <=> Glutathione disulfide + NADPH + H+ (R00115, EC 1.8.1.7). Catalysed by glutathione reductase (NADPH): KPNIH24_25025.
- Glutathione => Glutathione disulfide. Hydrogen peroxide + 2 Glutathione <=> Glutathione disulfide + 2 H2O (R00274, EC 1.11.1.9). Catalysed by glutathione peroxidase: KPNIH24_18230, btuE (KPNIH24_12685).
- Glutathione => Cys-Gly + L-Glutamate. Glutathione + H2O <=> Cys-Gly + L-Glutamate (R00494, EC 3.4.19.13). Catalysed by gamma-glutamyltranspeptidase / glutathione hydrolase: ggt (KPNIH24_24730).
- Cys-Gly => Glycine + L-Cysteine. Cys-Gly + H2O <=> L-Cysteine + Glycine (R00899, EC 3.4.11.1, 3.4.11.2, 3.4.11.23, 3.4.13.-). Catalysed by leucyl aminopeptidase: KPNIH24_02660; aminopeptidase N: pepN (KPNIH24_19545); dipeptidase D: KPNIH24_23910; PepB aminopeptidase: KPNIH24_09050.
- Glutathione + L-Amino acid => (5-L-Glutamyl)-L-amino acid + Cys-Gly. Glutathione + L-Amino acid <=> Cys-Gly + (5-L-Glutamyl)-L-amino acid (R01262, EC 2.3.2.2). Catalysed by gamma-glutamyltranspeptidase / glutathione hydrolase: ggt.
- Spermidine + Glutathione => Glutathionylspermidine. ATP + Glutathione + Spermidine <=> ADP + Orthophosphate + Glutathionylspermidine (R01917, EC 6.3.1.8). Catalysed by glutathionylspermidine amidase/synthetase: KPNIH24_06165.
- Glutathionylspermidine => Spermidine + Glutathione. Glutathionylspermidine + H2O <=> Glutathione + Spermidine (R01918, EC 3.5.1.78). Catalysed by glutathionylspermidine amidase/synthetase: KPNIH24_06165.
- RX + Glutathione => R-S-Glutathione. RX + Glutathione <=> Halide + R-S-Glutathione (R03522, EC 2.5.1.18). Catalysed by glutathione S-transferase: KPNIH24_13675, KPNIH24_25030, KPNIH24_01615, KPNIH24_20250, KPNIH24_23850, KPNIH24_09870.
- R-S-Glutathione => R-S-Cysteinylglycine + L-Glutamate. R-S-Glutathione + H2O <=> R-S-Cysteinylglycine + L-Glutamate (R03916, EC 2.3.2.2). Catalysed by gamma-glutamyltranspeptidase / glutathione hydrolase: ggt.
- R-S-Cysteinylglycine => S-Substituted L-cysteine + Glycine. R-S-Cysteinylglycine + H2O <=> S-Substituted L-cysteine + Glycine (R04951, EC 3.4.11.1, 3.4.11.2, 3.4.11.23, 3.4.13.-). Catalysed by leucyl aminopeptidase: KPNIH24_02660; aminopeptidase N: pepN; dipeptidase D: KPNIH24_23910; PepB aminopeptidase: KPNIH24_09050.
- Glutathione <=> Cys-Gly + 5-Oxoproline (R11861, EC 4.3.2.7). Catalysed by glutathione-specific gamma-glutamylcyclotransferase: KPNIH24_12385.
- NADP+ => NADPH. Isocitrate + NADP+ <=> 2-Oxoglutarate + CO2 + NADPH + H+ (R00267, EC 1.1.1.42). Catalysed by isocitrate dehydrogenase: KPNIH24_18460.
- NADP+ => NADPH. 6-Phospho-D-gluconate + NADP+ <=> D-Ribulose 5-phosphate + CO2 + NADPH + H+ (R01528, EC 1.1.1.44). Catalysed by 6-phosphogluconate dehydrogenase: KPNIH24_10835.
- NADP+ => NADPH. beta-D-Glucose 6-phosphate + NADP+ <=> D-Glucono-1,5-lactone 6-phosphate + NADPH + H+ (R02736, EC 1.1.1.363, 1.1.1.49). Catalysed by glucose-6-phosphate 1-dehydrogenase: KPNIH24_11645.
- L-Ornithine => Putrescine. L-Ornithine <=> Putrescine + CO2 (R00670, EC 4.1.1.17). Catalysed by ornithine decarboxylase: KPNIH24_06550.
- Putrescine => Spermidine. S-Adenosylmethioninamine + Putrescine <=> 5'-Methylthioadenosine + Spermidine (R01920, EC 2.5.1.16). Catalysed by spermidine synthase: KPNIH24_04275.
- Cadaverine => Aminopropylcadaverine. S-Adenosylmethioninamine + Cadaverine <=> 5'-Methylthioadenosine + Aminopropylcadaverine (R08359, EC 2.5.1.16). Catalysed by spermidine synthase: KPNIH24_04275.

## Modules complete in this genome
- Glutathione biosynthesis, glutamate => glutathione (M00118)
